A KEGG organism pathway
Organism: Streptomyces sp. ID38640 (Prokaryotes > Bacteria > Actinomycetota > Streptomyces)
The steps and any description are KEGG's general ones. This genome's genes are matched to them by orthology.
Only part of this genome's gene assignments is listed here.

## Genes
* ligA (G7Z12_10765): DNA ligase (NAD+) [K01972; EC 6.5.1.2]
* dnaB (G7Z12_18155): replicative DNA helicase [K02314; EC 5.6.2.3]
* polA (G7Z12_28025): DNA polymerase I [K02335; EC 2.7.7.7]
* dnaE (G7Z12_00860): DNA polymerase III subunit alpha [K02337; EC 2.7.7.7]
* dnaE (G7Z12_27640): DNA polymerase III subunit alpha [K02337; EC 2.7.7.7]
* dnaN (G7Z12_18325): DNA polymerase III subunit beta [K02338; EC 2.7.7.7]

Name of this pathway: DNA replication - Streptomyces sp. ID38640
KEGG pathway stid03030
Class: Genetic Information Processing > Replication and repair
